Methane metabolism in Bacillus thuringiensis serovar kurstaki str. HD73
Subsystem of Path2Models BMID000000142087, a genome-scale metabolic model of Bacillus thuringiensis serovar kurstaki str. HD73. It holds 24 reactions and 45 genes.
The model assigns no subsystems; reactions are grouped by the KEGG pathway of their KEGG reaction, so a group may be only a fragment of its pathway. Arrows are two-way because the pipeline did not curate directions.

- D-fructofuranose 1,6-bisphosphate(4-) ⇌ D-glyceraldehyde 3-phosphate + glycerone phosphate in the intracellular. D-fructose-1,6-bisphosphate D-glyceraldehyde-3-phosphate-lyase (glycerone-phosphate-forming) (EC 4.1.2.13), encoded by HD73_5742.
- H(+) + ADP + glycerone phosphate ⇌ ATP + glycerone in the intracellular. ATP:glycerone phosphotransferase (EC 2.7.1.29), encoded by HD73_1123 or HD73_1125.
- H(+) + D-fructofuranose 1,6-bisphosphate(4-) + ADP ⇌ ATP + beta-D-fructofuranose 6-phosphate(2-) in the intracellular. ATP:D-fructose-6-phosphate 1-phosphotransferase (EC 2.7.1.11), encoded by HD73_4894 or HD73_5331 or HD73_5740.
- H2O + D-fructofuranose 1,6-bisphosphate(4-) ⇌ beta-D-fructofuranose 6-phosphate(2-) + phosphate in the intracellular. D-Fructose-1,6-bisphosphate 1-phosphohydrolase (EC 3.1.3.11), encoded by HD73_5331 or HD73_5740 or HD73_4894.
- 2-oxoglutarate + O-phospho-L-serine ⇌ 3-phospho-hydroxypyruvate + L-glutamate in the intracellular. 3-Phosphoserine:2-oxoglutarate aminotransferase (EC 2.6.1.52), encoded by HD73_2760.
- H(+) + NADH(2-) + 3-phospho-hydroxypyruvate ⇌ 3-phospho-D-glycerate + NAD(+) in the intracellular. 3-Phospho-D-glycerate:NAD+ 2-oxidoreductase (EC 1.1.1.95), encoded by HD73_2761.
- 3-phospho-D-glycerate ⇌ 2-phospho-D-glycerate in the intracellular. 2-Phospho-D-glycerate 2,3-phosphomutase (EC 5.4.2.1, 5.4.2.4), encoded by HD73_1930 or HD73_2207 or HD73_2242 or HD73_2700 or HD73_3725 or HD73_4029 or HD73_5341 or HD73_5468.
- H2O + phosphoenolpyruvate ⇌ 2-phospho-D-glycerate in the intracellular. 2-phospho-D-glycerate hydro-lyase (phosphoenolpyruvate-forming) (EC 4.2.1.11), encoded by HD73_5467.
- H(+) + NADH(2-) + oxaloacetate ⇌ NAD(+) + (S)-malate in the intracellular. (S)-malate:NAD+ oxidoreductase (EC 1.1.1.299, 1.1.1.37, 1.1.1.38), encoded by HD73_4887.
- formate + NAD(+) ⇌ NADH(2-) + CO(2) in the intracellular. Formate:NAD+ oxidoreductase (EC 1.2.1.2), encoded by HD73_0662 or HD73_3845.
- H(+) + CO(2) + reduced ferredoxin + acetyl-CoA(4-) ⇌ CoA + oxidized ferredoxin + pyruvate in the intracellular. pyruvate:ferredoxin 2-oxidoreductase (CoA-acetylating) (EC 1.2.7.-, 1.2.7.1), encoded by HD73_0578 or HD73_3213 or HD73_3215 or HD73_3216 or HD73_3217 or HD73_4253 or HD73_4254 or HD73_4255 or HD73_4256 or HD73_4465.
- H2O + pyruvate + ATP ⇌ 2 H(+) + AMP + phosphoenolpyruvate + phosphate in the intracellular. ATP:pyruvate,water phosphotransferase (EC 2.7.9.2), encoded by HD73_2868 or HD73_3586 or HD73_4893.
- H(+) + oxaloacetate + phosphate ⇌ CO(2) + H2O + phosphoenolpyruvate in the intracellular. phosphate:oxaloacetate carboxy-lyase (adding phosphate;phosphoenolpyruvate-forming) (EC 4.1.1.31), encoded by HD73_5074.
- formate + NADP(+) ⇌ CO(2) + NADPH in the intracellular. formate:NADP+ oxidoreductase (EC 1.2.1.2, 1.2.1.43), encoded by HD73_0662 or HD73_3845.
- H(+) + NADH(2-) + S-formylglutathionate(1-) ⇌ S-(hydroxymethyl)glutathione(1-) + NAD(+) in the intracellular. S-(hydroxymethyl)glutathione dehydrogenase (EC 1.-.-.-, 1.1.1.284), encoded by HD73_2858.
- H(+) + NADH(2-) + formaldehyde ⇌ methanol + NAD(+) in the intracellular. methanol:NAD+ oxidoreductase (EC 1.1.1.244), encoded by HD73_0980 or HD73_1376 or HD73_2954.
- hydrogen peroxide + formaldehyde ⇌ methanol + dioxygen in the intracellular. Methanol:oxygen oxidereductase (EC 1.1.3.13), encoded by HD73_0980 or HD73_1376 or HD73_2954.
- 2 H(+) + 2 ferrocytochrome c + formaldehyde ⇌ methanol + 2 ferricytochrome c in the intracellular. methanol:ferricytochrome-c oxidoreductase (EC 1.1.2.7), encoded by HD73_0980 or HD73_1376 or HD73_2954.
- CoA + acetyl phosphate(2-) ⇌ acetyl-CoA(4-) + phosphate in the intracellular. acetyl-CoA:phosphate acetyltransferase (EC 2.3.1.8), encoded by HD73_5800.
- diphosphate(3-) + AMP + acetyl-CoA(4-) ⇌ CoA + acetate + ATP in the intracellular. Acetate:CoA ligase (AMP-forming) (EC 6.2.1.1), encoded by HD73_3470 or HD73_4943 or HD73_4965.
- acetyl phosphate(2-) + ADP ⇌ acetate + ATP in the intracellular. ATP:acetate phosphotransferase (EC 2.7.2.1, 2.7.2.15), encoded by HD73_4935.
- (6R)-5,10-methylenetetrahydrofolate + H2O + glycine ⇌ L-serine + (6S)-5,6,7,8-tetrahydrofolate in the intracellular. 5,10-Methylenetetrahydrofolate:glycine hydroxymethyltransferase (EC 2.1.2.1), encoded by HD73_5723 or HD73_4531.
- H2O + glycine + 5,10-methylenetetrahydromethanopterin(3-) ⇌ L-serine + 5,6,7,8-tetrahydromethanopterin(3-) in the intracellular. 5,10-methylenetetrahydromethanopterin:glycine hydroxymethyltransferase (EC 2.1.2.-, 2.1.2.1), encoded by HD73_5723.
- L-serine + glyoxylate ⇌ glycine + 3-hydroxypyruvate in the intracellular. L-Serine:glyoxylate aminotransferase (EC 2.6.1.45), encoded by HD73_5723.